Sphingolipid metabolism - Mannheimia haemolytica 89010807N
KEGG pathway mhaq00600
Organism: Mannheimia haemolytica 89010807N (Prokaryotes > Bacteria > other Gammaproteobacteria > Mannheimia)
Projected from a reference pathway through KEGG orthologs, so not all of it need apply to this organism.
Class: Metabolism > Lipid metabolism

Reactions
* Lactosylceramide => Glucosylceramide. Lactosylceramide + H2O <=> Glucosylceramide + D-Galactose (R03355, EC 3.2.1.23). Catalysed by beta-galactosidase: WC39_01925.
* GM4 => Galactosylceramide. Galactosylceramide + N-Acetylneuraminate <=> GM4 + H2O (R04018, EC 3.2.1.18). Catalysed by sialidase-1: WC39_07555.
* GM3 => Lactosylceramide. Lactosylceramide + N-Acetylneuraminate <=> GM3 + H2O (R03491, EC 3.2.1.18). Catalysed by sialidase-1: WC39_07555.
